Xylene degradation in Oligotropha carboxidovorans (strain OM4)
Subsystem of Path2Models BMID000000142538, a genome-scale metabolic model of Oligotropha carboxidovorans (strain OM4). It holds 3 reactions and 2 genes.
The model assigns no subsystems; reactions are grouped by the KEGG pathway of their KEGG reaction, so a group may be only a fragment of its pathway. Arrows are two-way because the pipeline did not curate directions.

1. R02601 (MNXR3976_i), EC 4.2.1.-, 4.2.1.80
   H2O + 2-Hydroxy-2,4-pentadienoate <=> 4-hydroxy-2-oxopentanoate  (intracellular)
   Genes: OCA4_c03440

2. R05297 (MNXR55808_i), EC 4.2.1.132, 4.2.1.80
   2-Hydroxy-cis-hex-2,4-dienoate + H2O <=> 4-hydroxy-2-oxohexanoate  (intracellular)
   Genes: OCA4_c03440

3. 2-Hydroxy-5-methyl-cis,cis-muconate 2-Oxo-5-methyl-cis-muconate isomerase (MNXR30526_i), EC 5.3.2.-
   2-Hydroxy-5-methyl-cis,cis-muconate <=> 5-methyl-2-oxo-3-hexene-1,6-dioate  (intracellular)
   Genes: OCA4_c08910

Genes: OCA4_c03440, OCA4_c08910